Path2Models BMID000000141605: Arginine and proline metabolism
Organism: Fervidobacterium nodosum (strain ATCC 35602 / DSM 5306 / Rt17-B1)
25 reactions and 31 genes.
The model assigns no subsystems; reactions are grouped by the KEGG pathway of their KEGG reaction, so a group may be only a fragment of its pathway. Arrows are two-way because the pipeline did not curate directions.

- H(+) + L-glutamine zwitterion + ADP + phosphate <=> NH4(+) + ATP + L-glutamate in the intracellular. L-Glutamate:ammonia ligase (ADP-forming) (EC 6.3.1.2), encoded by Fnod_0261 or Fnod_1449 or MetaCyc_GC5M_1500_MONOMER or MetaCyc_GC5M_264_MONOMER.
- H2O + NAD(+) + L-glutamate <=> H(+) + NADH(2-) + NH4(+) + 2-oxoglutarate in the intracellular. L-glutamate:NAD+ oxidoreductase (deaminating) (EC 1.4.1.2, 1.4.1.3, 1.4.1.4), encoded by Fnod_1064 or Fnod_0063 or Fnod_0283 or Fnod_0973 or Fnod_1182 or Fnod_1607 or Fnod_1736.
- H2O + NADP(+) + L-glutamate <=> H(+) + NH4(+) + 2-oxoglutarate + NADPH in the intracellular. L-Glutamate:NADP+ oxidoreductase (deaminating) (EC 1.4.1.13, 1.4.1.2, 1.4.1.3, 1.4.1.4), encoded by Fnod_1064 or Fnod_0063 or Fnod_0283 or Fnod_0973 or Fnod_1182 or Fnod_1607 or Fnod_1736 or MetaCyc_GC5M_286_MONOMER or MetaCyc_GC5M_1663_MONOMER.
- 2-oxoglutarate + 4-hydroxy-L-glutamate(1-) <=> L-glutamate + D-4-hydroxy-2-oxoglutarate in the intracellular. L-erythro-4-hydroxyglutamate:2-oxoglutarate aminotransferase (EC 2.6.1.1, 2.6.1.23), encoded by Fnod_0063 or Fnod_0973 or Fnod_1182.
- pyruvate + glyoxylate <=> D-4-hydroxy-2-oxoglutarate in the intracellular. D-4-Hydroxy-2-oxoglutarate glyoxylate-lyase (EC 4.1.1.3, 4.1.2.14, 4.1.3.16), encoded by Fnod_1275 or Fnod_1310 or Fnod_1755.
- 4-hydroxy-L-glutamate(1-) + oxaloacetate <=> D-4-hydroxy-2-oxoglutarate + D-aspartate(1-) in the intracellular. D-Aspartate:2-oxoglutarate aminotransferase (EC 2.6.1.21), encoded by Fnod_0063 or Fnod_0973 or Fnod_1182.
- 2 H2O + (S)-1-pyrroline-5-carboxylate + NAD(+) <=> H(+) + NADH(2-) + L-glutamate in the intracellular. (S)-1-pyrroline-5-carboxylate:NAD+ oxidoreductase (EC 1.5.1.-, 1.5.1.12), encoded by Fnod_1641.
- 2 H2O + (S)-1-pyrroline-5-carboxylate + NADP(+) <=> H(+) + NADPH + L-glutamate in the intracellular. (S)-1-pyrroline-5-carboxylate:NADP+ oxidoreductase (EC 1.5.1.12), encoded by Fnod_1641 or MetaCyc_GC5M_1696_MONOMER.
- H2O + L-glutamic 5-semialdehyde zwitterion + NAD(+) <=> 2 H(+) + NADH(2-) + L-glutamate in the intracellular. L-Glutamate 5-semialdehyde:NAD+ oxidoreductase (EC 1.5.1.12), encoded by Fnod_1641.
- H2O + L-glutamine zwitterion <=> NH4(+) + L-glutamate in the intracellular. L-Glutamine amidohydrolase (EC 1.4.1.13, 1.4.7.1, 3.5.1.2, 3.5.1.38, 4.3.3.6, 6.3.5.4, 6.3.5.5), encoded by Fnod_0261 or Fnod_1449 or MetaCyc_GC5M_286_MONOMER or MetaCyc_GC5M_1266_MONOMER or MetaCyc_GC5M_1663_MONOMER or MetaCyc_GC5M_1807_MONOMER.
- L-ornithinium(1+) + 2-oxoglutarate <=> L-glutamic 5-semialdehyde zwitterion + L-glutamate in the intracellular. L-Ornithine:2-oxo-acid aminotransferase (EC 2.6.1.13), encoded by MetaCyc_GC5M_78_MONOMER.
- H(+) + H2O + (S)-1-pyrroline-5-carboxylate <=> L-glutamic 5-semialdehyde zwitterion in the intracellular. R03314, no gene assigned.
- 2 H(+) + carbamoyl phosphate(2-) + ADP <=> CO(2) + NH4(+) + ATP in the intracellular. ATP:carbamate phosphotransferase (EC 2.7.2.2), encoded by Fnod_1788 or MetaCyc_GC5M_1845_MONOMER.
- H(+) + S-adenosyl-L-methionine <=> CO(2) + S-adenosylmethioninaminium in the intracellular. S-adenosyl-L-methionine carboxy-lyase [(5-deoxy-5-adenosyl)(3-aminopropyl)methylsulfonium-forming] (EC 4.1.1.50), encoded by Fnod_1327 or MetaCyc_GC5M_1378_MONOMER.
- H(+) + spermidine(3+) + 5'-S-methyl-5'-thioadenosine <=> putrescine + S-adenosylmethioninaminium in the intracellular. S-adenosylmethioninamine:putrescine 3-aminopropyltransferase (EC 2.5.1.16), encoded by Fnod_1326 or MetaCyc_GC5M_1377_MONOMER.
- H(+) + 5'-S-methyl-5'-thioadenosine + spermine(4+) <=> spermidine(3+) + S-adenosylmethioninaminium in the intracellular. S-adenosylmethioninamine:spermidine 3-aminopropyltransferase (EC 2.5.1.16, 2.5.1.22), encoded by Fnod_1326.
- H(+) + L-ornithinium(1+) <=> putrescine + CO(2) in the intracellular. L-ornithine carboxy-lyase (putrescine-forming) (EC 4.1.1.17), encoded by Fnod_0684.
- 3 H(+) + carbamoyl phosphate(2-) + 2 ADP + phosphate <=> CO(2) + NH4(+) + H2O + 2 ATP in the intracellular. Carbon-dioxide:ammonia ligase (ADP-forming,carbamate-phosphorylating) (EC 6.3.4.16), encoded by Fnod_1788.
- 2 H2O + NAD(+) + 1-pyrroline-3-hydroxy-5-carboxylate <=> H(+) + NADH(2-) + 4-hydroxy-L-glutamate(1-) in the intracellular. L-1-Pyrroline-3-hydroxy-5-carboxylate:NAD+ oxidoreductase (EC 1.5.1.-, 1.5.1.12), encoded by Fnod_1641 or MetaCyc_GC5M_1696_MONOMER.
- 2 H2O + NADP(+) + 1-pyrroline-3-hydroxy-5-carboxylate <=> H(+) + 4-hydroxy-L-glutamate(1-) + NADPH in the intracellular. L-1-Pyrroline-3-hydroxy-5-carboxylate:NADP+ oxidoreductase (EC 1.5.1.12), encoded by Fnod_1641.
- H2O + L-4-hydroxyglutamate semialdehyde + NAD(+) <=> 2 H(+) + NADH(2-) + 4-hydroxy-L-glutamate(1-) in the intracellular. L-erythro-4-Hydroxyglutamate:NAD+ oxidoreductase (EC 1.5.1.12, 1.5.99.8), encoded by Fnod_1641.
- L-argininium(1+) + fumarate(2-) <=> (N(omega)-L-arginino)succinate(1-) in the intracellular. 2-(Nomega-L-arginino)succinate arginine-lyase (fumarate-forming) (EC 4.3.2.1), no gene assigned.
- H(+) + diphosphate(3-) + AMP + (N(omega)-L-arginino)succinate(1-) <=> L-citrulline zwitterion + ATP + L-aspartate(1-) in the intracellular. L-Citrulline:L-aspartate ligase (AMP-forming) (EC 6.3.4.5), no gene assigned.
- H(+) + L-citrulline zwitterion + phosphate <=> L-ornithinium(1+) + carbamoyl phosphate(2-) in the intracellular. Carbamoyl-phosphate:L-ornithine carbamoyltransferase (EC 2.1.3.3), encoded by Fnod_0704 or MetaCyc_GC5M_717_MONOMER or MetaCyc_GC5M_379_MONOMER.
- H2O + L-argininium(1+) <=> L-ornithinium(1+) + urea in the intracellular. L-Arginine amidinohydrolase (EC 3.5.3.1), no gene assigned.